Lysine metabolism in Cutibacterium acnes HL063PA2
Subsystem of AGORA2 Cutibacterium acnes HL063PA2, a genome-scale metabolic model of Cutibacterium acnes HL063PA2, version 2.01. It holds 14 reactions and 16 genes.

1. Lysine biosynthesis AAA pathway 2/AcetylCoA to Lysine
   N2-Acetyl-L-aminoadipyl-delta-phosphate + NADPH => N2-Acetyl-L-aminoadipate semialdehyde + NADP+ + phosphate  (cytosol)
   Genes: WP_002517116.1 or HMPREF9612_RS06240
   MetaNetX MNXR22677

2. N2-(D-1-carboxylethyl)-L-lysine:NADP+ oxidoreductase (L-lysine-forming)
   H2O + Lysopine + NADP+ <=> H+ + L-lysine + NADPH + Pyruvate  (cytosol)
   Genes: WP_002517422.1 or HMPREF9612_RS06235

3. 4-hydroxy-tetrahydrodipicolinate synthase
   L-Aspartate 4-semialdehyde + Pyruvate <=> 4-hydroxy-tetrahydrodipicolinate + H2O + H+  (cytosol)
   Genes: 765114.3.1650.peg

4. 4-hydroxy-tetrahydrodipicolinate reductase
   4-hydroxy-tetrahydrodipicolinate + H+ + NADH <=> H2O + NAD+ + 2,3,4,5-Tetrahydrodipicolinate  (cytosol)
   Genes: 765114.3.272.peg

5. L,L-diaminopimelate aminotransferase, EC 2.6.1.83
   LL-2,6-Diaminoheptanedioate + 2-Oxoglutarate <=> L-glutamate + H2O + H+ + 2,3,4,5-Tetrahydrodipicolinate  (cytosol)
   Genes: 765114.3.875.peg
   MetaNetX MNXR33992

6. succinyldiaminopimelate transaminase, EC 2.6.1.17
   2-Oxoglutarate + N-Succinyl-LL-2,6-diaminoheptanedioate <=> L-glutamate + N-Succinyl-2-L-amino-6-oxoheptanedioate  (cytosol)
   Genes: 765114.3.1636_10.peg
   MetaNetX MNXR32377

7. 2,3,4,5-Tetrahydrodipicolinate:NAD+ oxidoreductase
   NAD+ + 2,3,4,5-Tetrahydrodipicolinate <=> 2,3-Dihydrodipicolinate + H+ + NADH  (cytosol)
   Genes: WP_002518511.1

8. dihydrodipicolinate reductase (NADPH), EC 1.3.1.26
   2,3-Dihydrodipicolinate + H+ + NADPH => NADP+ + 2,3,4,5-Tetrahydrodipicolinate  (cytosol)
   Genes: WP_002518511.1
   MetaNetX MNXR1556

9. tetrahydrodipicolinate succinylase, EC 2.3.1.117
   H2O + Succinyl-CoA + 2,3,4,5-Tetrahydrodipicolinate => CoA + N-Succinyl-2-L-amino-6-oxoheptanedioate  (cytosol)
   Genes: 765114.3.1638.peg
   MetaNetX MNXR5036

10. N-acetyl-L,L-diaminopimelate deacetylase, EC 3.5.1.47
   H2O + N6-Acetyl-LL-2,6-diaminoheptanedioate <=> LL-2,6-Diaminoheptanedioate + Acetate  (cytosol)
   Genes: 765114.3.2033_17.peg
   MetaNetX MNXR6536

11. diaminopimelate epimerase, EC 5.1.1.7
   LL-2,6-Diaminoheptanedioate <=> meso-2,6-Diaminoheptanedioate  (cytosol)
   Genes: HMPREF9612_RS01855 or WP_002524993.1
   MetaNetX MNXR1432

12. diaminopimelate decarboxylase, EC 4.1.1.20
   meso-2,6-Diaminoheptanedioate + H+ => CO2 + L-lysine  (cytosol)
   Genes: 765114.3.1596_21.peg
   MetaNetX MNXR1430

13. succinyl-diaminopimelate desuccinylase, EC 3.5.1.18
   H2O + N-Succinyl-LL-2,6-diaminoheptanedioate => LL-2,6-Diaminoheptanedioate + Succinate  (cytosol)
   Genes: 765114.3.1644.peg
   MetaNetX MNXR4792

14. rxn01421
   2-oxoadipate(2-) + NAD+ + Ammonium <=> 2-aminomuconate(2-) + H2O + H+ + NADH  (cytosol)
   Genes: WP_002538890.1

Genes: 765114.3.875.peg, 765114.3.272.peg, 765114.3.1650.peg, WP_002517116.1, HMPREF9612_RS06240, WP_002517422.1, HMPREF9612_RS06235, 765114.3.2033_17.peg, 765114.3.1596_21.peg, HMPREF9612_RS01855, WP_002524993.1, WP_002518511.1, 765114.3.1644.peg, 765114.3.1636_10.peg, 765114.3.1638.peg, WP_002538890.1